AGORA2 Bacillus cereus VD133: Thiamine metabolism
Organism: Bacillus cereus VD133
17 reactions and 26 genes.

1. 4-amino-5-hydroxymethyl-2-methylpyrimidine synthetase (AHMMPS)
   5-amino-1-(5-phospho-D-ribosyl)imidazole + Water → 4-Amino-5-hydroxymethyl-2-methylpyrimidine + glycolaldehyde + 0.5 O2 + hydrogenphosphate  (cytosol)
   Genes: IIU_RS19420

2. hydroxymethylpyrimidine kinase (ATP) (HMPK1), EC 2.7.1.49
   4-Amino-5-hydroxymethyl-2-methylpyrimidine + ATP → 4-Amino-2-methyl-5-phosphomethylpyrimidine + ADP + proton  (cytosol)
   Genes: IIU_RS00175

3. phosphomethylpyrimidine kinase (PMPK), EC 2.7.4.7
   4-Amino-2-methyl-5-phosphomethylpyrimidine + ATP → 2-Methyl-4-amino-5-hydroxymethylpyrimidine diphosphate + ADP  (cytosol)
   Genes: 1053233.3.14_18.peg

4. thiamine-phosphate diphosphorylase (TMPPP), EC 2.5.1.3
   2-Methyl-4-amino-5-hydroxymethylpyrimidine diphosphate + 4-Methyl-5-(2-phosphoethyl)-thiazole + proton → Diphosphate + Thiamin monophosphate  (cytosol)
   Genes: IIU_RS25785

5. thiamine-phosphate kinase (TMPK), EC 2.7.4.16
   ATP + Thiamin monophosphate → ADP + Thiamine diphosphate  (cytosol)

6. Thiamine-phosphate diphosphorylase (TMPPP_1)
   2-Methyl-4-amino-5-hydroxymethylpyrimidine diphosphate + 4-Methyl-5-[2-(phosphonooxy)ethyl]-1,3-thiazole-2-carboxylate + 2 proton ⇌ Carbon dioxide + Diphosphate + Thiamin monophosphate  (cytosol)
   Genes: 1053233.3.4667_5.peg

7. 4-amino-2-methyl-5-phosphomethylpyrimidine synthetase (AMPMS2)
   5-amino-1-(5-phospho-D-ribosyl)imidazole + Water + Nicotinamide adenine dinucleotide → 4-Amino-2-methyl-5-phosphomethylpyrimidine + 2 Formate + 3 proton + Nicotinamide adenine dinucleotide - reduced  (cytosol)

8. 4-amino-2-methyl-5-phosphomethylpyrimidine synthetase (AMPMS3)
   5-amino-1-(5-phospho-D-ribosyl)imidazole + S-Adenosyl-L-methionine → 4-Amino-2-methyl-5-phosphomethylpyrimidine + carbon monoxide + 5-Deoxyadenosine + Formate + 2 proton + L-methionine  (cytosol)
   Genes: 1053233.3.3459_16.peg

9. Glycine oxidase (GLYO), EC 1.4.3.19
   Glycine + O2 → Hydrogen peroxide + Iminoglycine  (cytosol)
   Genes: 1053233.3.10.peg

10. Thiazole synthase (DXYTST)
   1-deoxy-D-xylulose 5-phosphate + Iminoglycine + Thiocarboxy-[ThiS protein] ⇌ 2-[(2R,5Z)-2-Carboxy-4-methylthiazol-5(2H)-ylidene]ethyl phosphate + 2 Water + proton + [ThiS protein]  (cytosol)
   Genes: 1053233.3.12.peg

11. Glycine oxidase (GLYO1), EC 1.4.3.19, 1.4.3.3
   Glycine + Water + O2 → glyoxylate + Hydrogen peroxide + Ammonium  (cytosol)
   Genes: WP_016109266.1 or IIU_RS00155

12. tRNA uracil 4-sulfurtransferase (THII)
   Adenylyl-[ThiS protein] + S-sulfanylcysteine-[IscS protein] + Nicotinamide adenine dinucleotide phosphate - reduced ⇌ AMP + HS-[IscS protein] + Nicotinamide adenine dinucleotide phosphate + Thiocarboxy-[ThiS protein]  (cytosol)
   Genes: 1053233.3.2869_21.peg

13. Thiamine-Triphosphatase (THMTP), EC 3.6.1.28
   Water + thiamine(1+) triphosphate(4-) → proton + hydrogenphosphate + Thiamine diphosphate  (cytosol)
   Genes: WP_000426351.1

14. thiazole phosphate synthesis (THZPSN)
   ATP + L-cysteine + 1-deoxy-D-xylulose 5-phosphate + L-tyrosine → 4-Hydroxy-benzyl alcohol + 4-Methyl-5-(2-phosphoethyl)-thiazole + L-alanine + AMP + Carbon dioxide + Water + proton + Diphosphate  (cytosol)
   Genes: (WP_001020760.1 or IIU_RS31230 or WP_000439892.1 or WP_016111795.1 or IIU_RS31065) and IIU_RS00165 and IIU_RS00160 and unknown genes and IIU_RS00170

15. Thiamin Pyrophosphokinase (Ec 2.7.6.2) (TMDPK)
   ATP + Thiamin → AMP + proton + Thiamine diphosphate  (cytosol)
   Genes: IIU_RS22915

16. thiaminase (TMN), EC 3.5.99.2
   Water + Thiamin → 4-Amino-5-hydroxymethyl-2-methylpyrimidine + 4-Methyl-5-(2-hydroxyethyl)-thiazole + proton  (cytosol)
   Genes: IIU_RS10375 or (IIU_RS23915 or WP_001024210.1)

17. hydroxyethylthiazole kinase (HETZK), EC 2.7.1.50
   4-Methyl-5-(2-hydroxyethyl)-thiazole + ATP → 4-Methyl-5-(2-phosphoethyl)-thiazole + ADP + proton  (cytosol)
   Genes: WP_001056095.1 or IIU_RS25780

Genes: IIU_RS19420, 1053233.3.3459_16.peg, 1053233.3.12.peg, 1053233.3.10.peg, WP_016109266.1, IIU_RS00155, WP_001056095.1, IIU_RS25780, IIU_RS00175, 1053233.3.14_18.peg, 1053233.3.2869_21.peg, WP_000426351.1, WP_001020760.1, IIU_RS31230, WP_000439892.1, WP_016111795.1, IIU_RS31065, IIU_RS00165, IIU_RS00160, IIU_RS00170, IIU_RS22915, IIU_RS10375, IIU_RS23915, WP_001024210.1, IIU_RS25785, 1053233.3.4667_5.peg